Sphingolipid metabolism in Homo sapiens (part 2 of 2)
Subsystem of ecModel_batch (SysBioChalmers/EnzymeConstrained_humanModels), a genome-scale metabolic model of Homo sapiens. It holds 230 reactions and 103 genes.

130. (No1) (HMR_8181No1)
   CMP-N-acetylneuraminate [Golgi apparatus] + GT1b [Golgi apparatus] + 0.00047081 prot_O15466 [extracellular] => CMP [Golgi apparatus] + GQ1b [Golgi apparatus] + H+ [Golgi apparatus]
   Genes: ST8SIA5

131. (No2) (HMR_8189No2)
   0.00047081 prot_Q11206 [extracellular] + pmet_HMR_8189 [Golgi apparatus] => CMP [Golgi apparatus] + GT1b [Golgi apparatus] + H+ [Golgi apparatus]
   Genes: ST3GAL4

132. (No3) (HMR_8189No3)
   8.6806e-06 prot_Q16842 [extracellular] + pmet_HMR_8189 [Golgi apparatus] => CMP [Golgi apparatus] + GT1b [Golgi apparatus] + H+ [Golgi apparatus]
   Genes: ST3GAL2

133. (No1) (HMR_8190No1)
   GM3 [Golgi apparatus] + UDP-N-acetyl-D-galactosamine [Golgi apparatus] + 3.0418e-08 prot_Q00973 [extracellular] => GM2 [Golgi apparatus] + UDP [Golgi apparatus]
   Genes: B4GALNT1

134. (No1) (HMR_8185No1)
   GM2 [Golgi apparatus] + UDP-galactose [Golgi apparatus] + 5.4616e-08 prot_O96024 [extracellular] => GM1 [Golgi apparatus] + UDP [Golgi apparatus]
   Genes: B3GALT4

135. (arm) (arm_HMR_8188)
   CMP-N-acetylneuraminate + GM1 => pmet_HMR_8188  (Golgi apparatus)
   Genes: ST3GAL1 or ST3GAL4 or ST3GAL2

136. (No1) (HMR_8188No1)
   8.6806e-06 prot_Q11201 [extracellular] + pmet_HMR_8188 [Golgi apparatus] => CMP [Golgi apparatus] + GD1a [Golgi apparatus]
   Genes: ST3GAL1

137. (No1) (HMR_8175No1)
   CMP-N-acetylneuraminate [Golgi apparatus] + GD1a [Golgi apparatus] + 0.00047081 prot_Q969X2 [extracellular] => CMP [Golgi apparatus] + GT1aalpha [Golgi apparatus] + H+ [Golgi apparatus]
   Genes: ST6GALNAC6

138. (No1) (HMR_8182No1)
   CMP-N-acetylneuraminate [Golgi apparatus] + GD1a [Golgi apparatus] + 0.00047081 prot_O15466 [extracellular] => CMP [Golgi apparatus] + GT1a [Golgi apparatus] + H+ [Golgi apparatus]
   Genes: ST8SIA5

139. (No2) (HMR_8188No2)
   0.00047081 prot_Q11206 [extracellular] + pmet_HMR_8188 [Golgi apparatus] => CMP [Golgi apparatus] + GD1a [Golgi apparatus]
   Genes: ST3GAL4

140. (No3) (HMR_8188No3)
   8.6806e-06 prot_Q16842 [extracellular] + pmet_HMR_8188 [Golgi apparatus] => CMP [Golgi apparatus] + GD1a [Golgi apparatus]
   Genes: ST3GAL2

141. (No1) (HMR_8201No1)
   alpha-GalNAc-globoside [lysosome] + H+ [lysosome] + UDP [lysosome] + 1.7042e-05 prot_P17050 [extracellular] => globoside [lysosome] + UDP-N-acetyl-D-galactosamine [lysosome]
   Genes: NAGA

142. (No1) (HMR_8206No1)
   D-galactosyl-N-acylsphingosine [Golgi apparatus] + PAPS [Golgi apparatus] + 0.0002572 prot_Q99999 [extracellular] => H+ [Golgi apparatus] + PAP [Golgi apparatus] + sulfatide galactocerebroside [Golgi apparatus]
   Genes: GAL3ST1

143. (No1) (HMR_8209No1)
   H2O [lysosome] + sulfatide galactocerebroside [lysosome] + 1.6534e-05 prot_P15289 [extracellular] => D-galactosyl-N-acylsphingosine [lysosome] + H+ [lysosome] + sulfate [lysosome]
   Genes: ARSA

144. (No1) (HMR_8210No1)
   D-galactosyl-N-acylsphingosine [lysosome] + H2O [lysosome] + 0.00018275 prot_P54803 [extracellular] => ceramide pool [lysosome] + galactose [lysosome]
   Genes: GALC

145. (No1) (HMR_8211No1)
   ceramide pool [lysosome] + H+ [lysosome] + H2O [lysosome] + 3.0466e-05 prot_Q13510 [extracellular] => fatty acid-LD-TG1 pool [lysosome] + sphingosine [lysosome]
   Genes: ASAH1

146. N-Acylsphingosine Amidohydrolase (No1) (ASAH1No1)
   ceramide pool [lysosome] + H2O [lysosome] + 3.0466e-05 prot_Q13510 [extracellular] => sphingosine [lysosome] + R Total [lysosome]
   Genes: ASAH1

147. (No1) (HMR_8212No1)
   digalactosylceramide [Golgi apparatus] + PAPS [Golgi apparatus] + 0.0002572 prot_Q99999 [extracellular] => digalactosylceramidesulfate [Golgi apparatus] + H+ [Golgi apparatus] + PAP [Golgi apparatus]
   Genes: GAL3ST1

148. (No1) (HMR_8217No1)
   digalactosylceramide [lysosome] + H2O [lysosome] + 2.7778e-11 prot_P06280 [extracellular] => D-galactosyl-N-acylsphingosine [lysosome] + galactose [lysosome]
   Genes: GLA

149. (No1) (HMR_8233No1)
   H2O [endoplasmic reticulum] + sphinganine-1-phosphate [endoplasmic reticulum] + 2.8607e-07 prot_Q9BX95 [extracellular] => Pi [endoplasmic reticulum] + sphinganine [endoplasmic reticulum]
   Genes: SGPP1

150. (No1) (HMR_8235No1)
   H2O [endoplasmic reticulum] + sphingosine-1-phosphate [endoplasmic reticulum] + 2.8607e-07 prot_Q9BX95 [extracellular] => Pi [endoplasmic reticulum] + sphingosine [endoplasmic reticulum]
   Genes: SGPP1

151. (No1) (HMR_8238No1)
   H2O [endoplasmic reticulum] + sphingosine-1-phosphate [endoplasmic reticulum] + 4.6529e-06 prot_O95470 [extracellular] => ethanolamine-phosphate [endoplasmic reticulum] + H+ [endoplasmic reticulum] + palmitate [endoplasmic reticulum]
   Genes: SGPL1

152. (No1) (HMR_8248No1)
   ceramide pool [endoplasmic reticulum] + UDP-glucose [endoplasmic reticulum] + 0.10322 prot_Q16739 [extracellular] => glucosylceramide pool [endoplasmic reticulum] + H+ [endoplasmic reticulum] + UDP [endoplasmic reticulum]
   Genes: UGCG

153. (arm) (arm_HMR_0765)
   glucosylceramide pool + UDP-galactose => pmet_HMR_0765  (endoplasmic reticulum)
   Genes: GLT8D1 or B4GALT7 or PIGV or PIGB or POMGNT1 or B4GALT1 or UGGT2 or GALNT7 or B4GALT2 or B4GALT6 or PIGZ or GLT8D2 or B4GALT4 or STT3A or UGGT1 or B4GALNT3 or PIGM or OGT or GBGT1 or B3GNT7 or B4GALT5 or B4GALT3 or B3GALNT2 or POGLUT1 or STT3B or MGAT5B or B3GNT2 or B3GALT1 or POFUT3 or QTGAL or B3GNT4 or B3GNT5 or B3GNT8 or B3GLCT or POFUT4 or B3GNT9

154. (No1) (HMR_0765No1)
   pmet_HMR_0765 [endoplasmic reticulum] + 5.4616e-08 prot_Q68CQ7 [extracellular] => H+ [endoplasmic reticulum] + LacCer pool [endoplasmic reticulum] + UDP [endoplasmic reticulum]
   Genes: GLT8D1

155. (No2) (HMR_0765No2)
   pmet_HMR_0765 [endoplasmic reticulum] + 5.4616e-08 prot_Q9UBV7 [extracellular] => H+ [endoplasmic reticulum] + LacCer pool [endoplasmic reticulum] + UDP [endoplasmic reticulum]
   Genes: B4GALT7

156. (No3) (HMR_0765No3)
   pmet_HMR_0765 [endoplasmic reticulum] + 5.4616e-08 prot_Q9NUD9 [extracellular] => H+ [endoplasmic reticulum] + LacCer pool [endoplasmic reticulum] + UDP [endoplasmic reticulum]
   Genes: PIGV

157. (No4) (HMR_0765No4)
   pmet_HMR_0765 [endoplasmic reticulum] + 5.4616e-08 prot_Q92521 [extracellular] => H+ [endoplasmic reticulum] + LacCer pool [endoplasmic reticulum] + UDP [endoplasmic reticulum]
   Genes: PIGB

158. (No5) (HMR_0765No5)
   pmet_HMR_0765 [endoplasmic reticulum] + 5.4616e-08 prot_Q8WZA1 [extracellular] => H+ [endoplasmic reticulum] + LacCer pool [endoplasmic reticulum] + UDP [endoplasmic reticulum]
   Genes: POMGNT1

159. (No6) (HMR_0765No6)
   5.4616e-08 prot_P15291 [extracellular] + pmet_HMR_0765 [endoplasmic reticulum] => H+ [endoplasmic reticulum] + LacCer pool [endoplasmic reticulum] + UDP [endoplasmic reticulum]
   Genes: B4GALT1

160. (No7) (HMR_0765No7)
   pmet_HMR_0765 [endoplasmic reticulum] + 5.4616e-08 prot_Q9NYU1 [extracellular] => H+ [endoplasmic reticulum] + LacCer pool [endoplasmic reticulum] + UDP [endoplasmic reticulum]
   Genes: UGGT2

161. (No8) (HMR_0765No8)
   5.4616e-08 prot_Q86SF2 [extracellular] + pmet_HMR_0765 [endoplasmic reticulum] => H+ [endoplasmic reticulum] + LacCer pool [endoplasmic reticulum] + UDP [endoplasmic reticulum]
   Genes: GALNT7

162. (No9) (HMR_0765No9)
   5.4616e-08 prot_O60909 [extracellular] + pmet_HMR_0765 [endoplasmic reticulum] => H+ [endoplasmic reticulum] + LacCer pool [endoplasmic reticulum] + UDP [endoplasmic reticulum]
   Genes: B4GALT2

163. (No10) (HMR_0765No10)
   pmet_HMR_0765 [endoplasmic reticulum] + 5.4616e-08 prot_Q9UBX8 [extracellular] => H+ [endoplasmic reticulum] + LacCer pool [endoplasmic reticulum] + UDP [endoplasmic reticulum]
   Genes: B4GALT6

164. (No11) (HMR_0765No11)
   pmet_HMR_0765 [endoplasmic reticulum] + 5.4616e-08 prot_Q86VD9 [extracellular] => H+ [endoplasmic reticulum] + LacCer pool [endoplasmic reticulum] + UDP [endoplasmic reticulum]
   Genes: PIGZ

165. (No12) (HMR_0765No12)
   pmet_HMR_0765 [endoplasmic reticulum] + 5.4616e-08 prot_Q9H1C3 [extracellular] => H+ [endoplasmic reticulum] + LacCer pool [endoplasmic reticulum] + UDP [endoplasmic reticulum]
   Genes: GLT8D2

166. (No13) (HMR_0765No13)
   pmet_HMR_0765 [endoplasmic reticulum] + 7.716e-05 prot_O60513 [extracellular] => H+ [endoplasmic reticulum] + LacCer pool [endoplasmic reticulum] + UDP [endoplasmic reticulum]
   Genes: B4GALT4

167. (No14) (HMR_0765No14)
   0.024172 prot_P46977 [extracellular] + pmet_HMR_0765 [endoplasmic reticulum] => H+ [endoplasmic reticulum] + LacCer pool [endoplasmic reticulum] + UDP [endoplasmic reticulum]
   Genes: STT3A

168. (No15) (HMR_0765No15)
   pmet_HMR_0765 [endoplasmic reticulum] + 5.4616e-08 prot_Q9NYU2 [extracellular] => H+ [endoplasmic reticulum] + LacCer pool [endoplasmic reticulum] + UDP [endoplasmic reticulum]
   Genes: UGGT1

169. (No16) (HMR_0765No16)
   pmet_HMR_0765 [endoplasmic reticulum] + 5.4616e-08 prot_Q6L9W6 [extracellular] => H+ [endoplasmic reticulum] + LacCer pool [endoplasmic reticulum] + UDP [endoplasmic reticulum]
   Genes: B4GALNT3

170. (No17) (HMR_0765No17)
   pmet_HMR_0765 [endoplasmic reticulum] + 5.4616e-08 prot_Q9H3S5 [extracellular] => H+ [endoplasmic reticulum] + LacCer pool [endoplasmic reticulum] + UDP [endoplasmic reticulum]
   Genes: PIGM

171. (No18) (HMR_0765No18)
   pmet_HMR_0765 [endoplasmic reticulum] + 0.00011201 prot_O15294 [extracellular] => H+ [endoplasmic reticulum] + LacCer pool [endoplasmic reticulum] + UDP [endoplasmic reticulum]
   Genes: OGT

172. (No19) (HMR_0765No19)
   pmet_HMR_0765 [endoplasmic reticulum] + 5.4616e-08 prot_Q8N5D6 [extracellular] => H+ [endoplasmic reticulum] + LacCer pool [endoplasmic reticulum] + UDP [endoplasmic reticulum]
   Genes: GBGT1

173. (No20) (HMR_0765No20)
   pmet_HMR_0765 [endoplasmic reticulum] + 5.4616e-08 prot_Q8NFL0 [extracellular] => H+ [endoplasmic reticulum] + LacCer pool [endoplasmic reticulum] + UDP [endoplasmic reticulum]
   Genes: B3GNT7

174. (No21) (HMR_0765No21)
   5.4616e-08 prot_O43286 [extracellular] + pmet_HMR_0765 [endoplasmic reticulum] => H+ [endoplasmic reticulum] + LacCer pool [endoplasmic reticulum] + UDP [endoplasmic reticulum]
   Genes: B4GALT5

175. (No22) (HMR_0765No22)
   5.4616e-08 prot_O60512 [extracellular] + pmet_HMR_0765 [endoplasmic reticulum] => H+ [endoplasmic reticulum] + LacCer pool [endoplasmic reticulum] + UDP [endoplasmic reticulum]
   Genes: B4GALT3

176. (No23) (HMR_0765No23)
   pmet_HMR_0765 [endoplasmic reticulum] + 5.4616e-08 prot_Q8NCR0 [extracellular] => H+ [endoplasmic reticulum] + LacCer pool [endoplasmic reticulum] + UDP [endoplasmic reticulum]
   Genes: B3GALNT2

177. (No24) (HMR_0765No24)
   pmet_HMR_0765 [endoplasmic reticulum] + 0.0076523 prot_Q8NBL1 [extracellular] => H+ [endoplasmic reticulum] + LacCer pool [endoplasmic reticulum] + UDP [endoplasmic reticulum]
   Genes: POGLUT1

178. (No25) (HMR_0765No25)
   0.024172 prot_Q8TCJ2 [extracellular] + pmet_HMR_0765 [endoplasmic reticulum] => H+ [endoplasmic reticulum] + LacCer pool [endoplasmic reticulum] + UDP [endoplasmic reticulum]
   Genes: STT3B

179. (No26) (HMR_0765No26)
   pmet_HMR_0765 [endoplasmic reticulum] + 1.3774e-06 prot_Q3V5L5 [extracellular] => H+ [endoplasmic reticulum] + LacCer pool [endoplasmic reticulum] + UDP [endoplasmic reticulum]
   Genes: MGAT5B

180. (No27) (HMR_0765No27)
   pmet_HMR_0765 [endoplasmic reticulum] + 0.0015694 prot_Q9NY97 [extracellular] => H+ [endoplasmic reticulum] + LacCer pool [endoplasmic reticulum] + UDP [endoplasmic reticulum]
   Genes: B3GNT2

181. (No28) (HMR_0765No28)
   pmet_HMR_0765 [endoplasmic reticulum] + 5.4616e-08 prot_Q9Y5Z6 [extracellular] => H+ [endoplasmic reticulum] + LacCer pool [endoplasmic reticulum] + UDP [endoplasmic reticulum]
   Genes: B3GALT1

182. (No29) (HMR_0765No29)
   pmet_HMR_0765 [endoplasmic reticulum] + 5.4616e-08 prot_Q6P4F1 [extracellular] => H+ [endoplasmic reticulum] + LacCer pool [endoplasmic reticulum] + UDP [endoplasmic reticulum]
   Genes: POFUT3

183. (No30) (HMR_0765No30)
   pmet_HMR_0765 [endoplasmic reticulum] + 5.4616e-08 prot_Q67FW5 [extracellular] => H+ [endoplasmic reticulum] + LacCer pool [endoplasmic reticulum] + UDP [endoplasmic reticulum]
   Genes: QTGAL

184. (No31) (HMR_0765No31)
   pmet_HMR_0765 [endoplasmic reticulum] + 0.0015694 prot_Q9C0J1 [extracellular] => H+ [endoplasmic reticulum] + LacCer pool [endoplasmic reticulum] + UDP [endoplasmic reticulum]
   Genes: B3GNT4

185. (No32) (HMR_0765No32)
   pmet_HMR_0765 [endoplasmic reticulum] + 5.4616e-08 prot_Q9BYG0 [extracellular] => H+ [endoplasmic reticulum] + LacCer pool [endoplasmic reticulum] + UDP [endoplasmic reticulum]
   Genes: B3GNT5

186. (No33) (HMR_0765No33)
   pmet_HMR_0765 [endoplasmic reticulum] + 5.4616e-08 prot_Q7Z7M8 [extracellular] => H+ [endoplasmic reticulum] + LacCer pool [endoplasmic reticulum] + UDP [endoplasmic reticulum]
   Genes: B3GNT8

187. (No34) (HMR_0765No34)
   pmet_HMR_0765 [endoplasmic reticulum] + 5.4616e-08 prot_Q6Y288 [extracellular] => H+ [endoplasmic reticulum] + LacCer pool [endoplasmic reticulum] + UDP [endoplasmic reticulum]
   Genes: B3GLCT

188. (No35) (HMR_0765No35)
   pmet_HMR_0765 [endoplasmic reticulum] + 5.4616e-08 prot_Q495W5 [extracellular] => H+ [endoplasmic reticulum] + LacCer pool [endoplasmic reticulum] + UDP [endoplasmic reticulum]
   Genes: POFUT4

189. (No36) (HMR_0765No36)
   pmet_HMR_0765 [endoplasmic reticulum] + 5.4616e-08 prot_Q6UX72 [extracellular] => H+ [endoplasmic reticulum] + LacCer pool [endoplasmic reticulum] + UDP [endoplasmic reticulum]
   Genes: B3GNT9

190. Beta-1, 4 N-Acetylgalactosaminyltransferase (No1) (GALGT1No1)
   UDP-N-acetyl-D-galactosamine [Golgi apparatus] + Galactosyl Glucosyl Ceramide [Golgi apparatus] + 3.0418e-08 prot_Q00973 [extracellular] => GA2 [Golgi apparatus] + H+ [Golgi apparatus] + UDP [Golgi apparatus]
   Genes: B4GALNT1

191. Alkaline Ceramidase 1 (Acer1) Or Alkaline Ceramidase 3 (Acer3) (No1) (ACER11rNo1)
   ceramide pool [endoplasmic reticulum] + H2O [endoplasmic reticulum] + 1.6614e-07 prot_Q9NUN7 [extracellular] => sphingosine [endoplasmic reticulum] + R Total [endoplasmic reticulum]
   Genes: ACER3

192. Alkaline Ceramidase 2 (Acer2) Or Alkaline Ceramidase 3 (Acer3) (arm) (arm_ACER22g)
   H2O + dihydroceramide pool => pmet_ACER22g  (Golgi apparatus)
   Genes: ACER3 or ACER2

193. Alkaline Ceramidase 2 (Acer2) Or Alkaline Ceramidase 3 (Acer3) (No1) (ACER22gNo1)
   1.6614e-07 prot_Q9NUN7 [extracellular] + pmet_ACER22g [Golgi apparatus] => R Total [Golgi apparatus] + sphinganine [Golgi apparatus]
   Genes: ACER3

194. Alkaline Ceramidase 2 (Acer2) Or Alkaline Ceramidase 3 (Acer3) (No2) (ACER22gNo2)
   3.0466e-05 prot_Q5QJU3 [extracellular] + pmet_ACER22g [Golgi apparatus] => R Total [Golgi apparatus] + sphinganine [Golgi apparatus]
   Genes: ACER2

195. Beta-Galactosidase, Lysosomal (arm) (arm_BGAL1l)
   H2O + Ganglioside Gm1 => pmet_BGAL1l  (lysosome)
   Genes: CTSA or GALNS or GLB1 or GM2A or PSAP or NEU1

196. Beta-Galactosidase, Lysosomal (No1) (BGAL1lNo1)
   1.5632e-07 prot_P10619 [extracellular] + pmet_BGAL1l [lysosome] => galactose [lysosome] + N-Acetyl-Beta-D-Galactosaminyl-(1->4)-[Alpha-N-Acetylneuraminosyl-(2->3)]-Beta-D-Galactosyl-Beta-D-Glucosyl-(1<->1)-Ceramide Anion [lysosome]
   Genes: CTSA

197. Hexosaminidase A, Lysosomal (No1) (HEXA1lNo1)
   H2O [lysosome] + N-Acetyl-Beta-D-Galactosaminyl-(1->4)-[Alpha-N-Acetylneuraminosyl-(2->3)]-Beta-D-Galactosyl-Beta-D-Glucosyl-(1<->1)-Ceramide Anion [lysosome] + 2.0032e-07 prot_P07686 [extracellular] + 2.0032e-07 prot_P06865 [extracellular] + 2.0032e-07 prot_P17900 [extracellular] => GM3 [lysosome] + N-acetylgalactosamine [lysosome]
   Genes: HEXB and GM2A and HEXA

198. Sialidase, Lysosomal (Neu1) (No1) (NEU11lNo1)
   GM3 [lysosome] + H2O [lysosome] + 1.5632e-07 prot_P16278 [extracellular] + 1.5632e-07 prot_P10619 [extracellular] + 1.5632e-07 prot_Q99519 [extracellular] + 1.5632e-07 prot_P34059 [extracellular] => N-acetylneuraminate [lysosome] + Galactosyl Glucosyl Ceramide [lysosome]
   Genes: CTSA and GALNS and GLB1 and NEU1

199. Beta-Galactosidase, Lysosomal (No2) (BGAL1lNo2)
   5.1824e-05 prot_P34059 [extracellular] + pmet_BGAL1l [lysosome] => galactose [lysosome] + N-Acetyl-Beta-D-Galactosaminyl-(1->4)-[Alpha-N-Acetylneuraminosyl-(2->3)]-Beta-D-Galactosyl-Beta-D-Glucosyl-(1<->1)-Ceramide Anion [lysosome]
   Genes: GALNS

200. Beta-Galactosidase, Lysosomal (No3) (BGAL1lNo3)
   1.9069e-06 prot_P16278 [extracellular] + pmet_BGAL1l [lysosome] => galactose [lysosome] + N-Acetyl-Beta-D-Galactosaminyl-(1->4)-[Alpha-N-Acetylneuraminosyl-(2->3)]-Beta-D-Galactosyl-Beta-D-Glucosyl-(1<->1)-Ceramide Anion [lysosome]
   Genes: GLB1

201. Beta-Galactosidase, Lysosomal (No4) (BGAL1lNo4)
   pmet_BGAL1l [lysosome] + 1.5632e-07 prot_P17900 [extracellular] => galactose [lysosome] + N-Acetyl-Beta-D-Galactosaminyl-(1->4)-[Alpha-N-Acetylneuraminosyl-(2->3)]-Beta-D-Galactosyl-Beta-D-Glucosyl-(1<->1)-Ceramide Anion [lysosome]
   Genes: GM2A

202. Beta-Galactosidase, Lysosomal (No5) (BGAL1lNo5)
   pmet_BGAL1l [lysosome] + 1.5632e-07 prot_P07602 [extracellular] => galactose [lysosome] + N-Acetyl-Beta-D-Galactosaminyl-(1->4)-[Alpha-N-Acetylneuraminosyl-(2->3)]-Beta-D-Galactosyl-Beta-D-Glucosyl-(1<->1)-Ceramide Anion [lysosome]
   Genes: PSAP

203. Beta-Galactosidase, Lysosomal (No6) (BGAL1lNo6)
   1.2077e-05 prot_Q99519 [extracellular] + pmet_BGAL1l [lysosome] => galactose [lysosome] + N-Acetyl-Beta-D-Galactosaminyl-(1->4)-[Alpha-N-Acetylneuraminosyl-(2->3)]-Beta-D-Galactosyl-Beta-D-Glucosyl-(1<->1)-Ceramide Anion [lysosome]
   Genes: NEU1

204. Beta-Galactosidase, Lysosomal (arm) (arm_BGAL2l)
   H2O + GA1 => pmet_BGAL2l  (lysosome)
   Genes: CTSA or GALNS or GLB1 or GM2A or PSAP or NEU1

205. Beta-Galactosidase, Lysosomal (No1) (BGAL2lNo1)
   1.5632e-07 prot_P10619 [extracellular] + pmet_BGAL2l [lysosome] => galactose [lysosome] + GA2 [lysosome]
   Genes: CTSA

206. Hexosaminidase A;Lysosomal Or Hexosaminidase B;Lysosomal (arm) (arm_HEXAHBl)
   H2O + GA2 => pmet_HEXAHBl  (lysosome)
   Genes: (HEXB and GM2A and HEXA) or (HEXB and GM2A)

207. Hexosaminidase A;Lysosomal Or Hexosaminidase B;Lysosomal (No1) (HEXAHBlNo1)
   2.0032e-07 prot_P07686 [extracellular] + 2.0032e-07 prot_P06865 [extracellular] + 2.0032e-07 prot_P17900 [extracellular] + pmet_HEXAHBl [lysosome] => N-acetylgalactosamine [lysosome] + Galactosyl Glucosyl Ceramide [lysosome]
   Genes: HEXB and GM2A and HEXA

208. Hexosaminidase A;Lysosomal Or Hexosaminidase B;Lysosomal (No2) (HEXAHBlNo2)
   2.0032e-07 prot_P07686 [extracellular] + 2.0032e-07 prot_P17900 [extracellular] + pmet_HEXAHBl [lysosome] => N-acetylgalactosamine [lysosome] + Galactosyl Glucosyl Ceramide [lysosome]
   Genes: HEXB and GM2A

209. Beta-Galactosidase, Lysosomal (No2) (BGAL2lNo2)
   5.1824e-05 prot_P34059 [extracellular] + pmet_BGAL2l [lysosome] => galactose [lysosome] + GA2 [lysosome]
   Genes: GALNS

210. Beta-Galactosidase, Lysosomal (No3) (BGAL2lNo3)
   1.9069e-06 prot_P16278 [extracellular] + pmet_BGAL2l [lysosome] => galactose [lysosome] + GA2 [lysosome]
   Genes: GLB1

211. Beta-Galactosidase, Lysosomal (No4) (BGAL2lNo4)
   1.5632e-07 prot_P17900 [extracellular] + pmet_BGAL2l [lysosome] => galactose [lysosome] + GA2 [lysosome]
   Genes: GM2A

212. Beta-Galactosidase, Lysosomal (No5) (BGAL2lNo5)
   1.5632e-07 prot_P07602 [extracellular] + pmet_BGAL2l [lysosome] => galactose [lysosome] + GA2 [lysosome]
   Genes: PSAP

213. Beta-Galactosidase, Lysosomal (No6) (BGAL2lNo6)
   1.2077e-05 prot_Q99519 [extracellular] + pmet_BGAL2l [lysosome] => galactose [lysosome] + GA2 [lysosome]
   Genes: NEU1

214. Beta-Galactosidase, Lysosomal (No1) (BGAL3lNo1)
   H2O [lysosome] + GD1b [lysosome] + 1.9069e-06 prot_P16278 [extracellular] => galactose [lysosome] + GD2 [lysosome]
   Genes: GLB1

215. Hexosaminidase A, Lysosomal (No1) (HEXA2lNo1)
   H2O [lysosome] + GD2 [lysosome] + 2.0032e-07 prot_P07686 [extracellular] + 2.0032e-07 prot_P06865 [extracellular] => N-acetylgalactosamine [lysosome] + GD3 [lysosome]
   Genes: HEXB and HEXA

216. Alpha-Galactosidase, Lysosomal (No1) (GLA2lNo1)
   globotriaosylceramide [lysosome] + H2O [lysosome] + 2.7778e-11 prot_P06280 [extracellular] + 2.7778e-11 prot_P07602 [extracellular] => galactose [lysosome] + Galactosyl Glucosyl Ceramide [lysosome]
   Genes: GLA and PSAP

217. Sialidase, Plasma Membrane (Neu3) (No1) (NEU32eNo1)
   H2O + GD1a + 1.2077e-05 prot_Q9UQ49 => N-acetylneuraminate + Ganglioside Gm1  (extracellular)
   Genes: NEU3

218. Sialidase, Plasma Membrane (Neu3) (No1) (NEU35eNo1)
   H2O + GD3 + 1.2077e-05 prot_Q9UQ49 => N-acetylneuraminate + GM3  (extracellular)
   Genes: NEU3

219. Sialidase, Plasma Membrane (Neu3) (No1) (NEU31eNo1)
   H2O + GM3 + 1.2077e-05 prot_Q9UQ49 => N-acetylneuraminate + Galactosyl Glucosyl Ceramide  (extracellular)
   Genes: NEU3

220. Beta-Galactosidase, Plasma Membrane (No1) (BGAL1eNo1)
   H2O + Galactosyl Glucosyl Ceramide + 1.9069e-06 prot_P16278 => galactose + glucosylceramide pool  (extracellular)
   Genes: GLB1

221. (arm) (arm_HMR_0766)
   galactose + glucosylceramide pool => pmet_HMR_0766  (extracellular)
   Genes: GLB1L or GLB1

222. (No1) (HMR_0766No1)
   pmet_HMR_0766 + 6.2704e-07 prot_Q6UWU2 => H2O + LacCer pool  (extracellular)
   Genes: GLB1L

223. (No2) (HMR_0766No2)
   1.9069e-06 prot_P16278 + pmet_HMR_0766 => H2O + LacCer pool  (extracellular)
   Genes: GLB1

224. Beta-Glucosidase, Plasma Membrane (Gba2) (No1) (GBA2eNo1)
   glucosylceramide pool + H2O + 7.9365e-06 prot_Q9HCG7 => glucose + ceramide pool  (extracellular)
   Genes: GBA2

225. Sialidase, Plasma Membrane (Neu3) (No1) (NEU36eNo1)
   GQ1b + H2O + 1.2077e-05 prot_Q9UQ49 => N-acetylneuraminate + GT1b  (extracellular)
   Genes: NEU3

226. Sialidase, Plasma Membrane (Neu3) (No1) (NEU34eNo1)
   H2O + GT1b + 1.2077e-05 prot_Q9UQ49 => N-acetylneuraminate + GD1b  (extracellular)
   Genes: NEU3

227. Sialidase, Plasma Membrane (Neu3) (No1) (NEU33eNo1)
   H2O + GD1b + 1.2077e-05 prot_Q9UQ49 => N-acetylneuraminate + Ganglioside Gm1  (extracellular)
   Genes: NEU3

228. Sialidase, Plasma Membrane (Neu3) (No1) (NEU37eNo1)
   H2O + GD2 + 1.2077e-05 prot_Q9UQ49 => N-acetylneuraminate + N-Acetyl-Beta-D-Galactosaminyl-(1->4)-[Alpha-N-Acetylneuraminosyl-(2->3)]-Beta-D-Galactosyl-Beta-D-Glucosyl-(1<->1)-Ceramide Anion  (extracellular)
   Genes: NEU3

229. Hexosaminidase A, Plasma Membrane (No1) (HEXA3eNo1)
   H2O + N-Acetyl-Beta-D-Galactosaminyl-(1->4)-[Alpha-N-Acetylneuraminosyl-(2->3)]-Beta-D-Galactosyl-Beta-D-Glucosyl-(1<->1)-Ceramide Anion + 2.0032e-07 prot_P07686 + 2.0032e-07 prot_P06865 + 2.0032e-07 prot_P17900 => N-acetylgalactosamine + GM3  (extracellular)
   Genes: HEXB and GM2A and HEXA

230. Sialidase, Plasma Membrane (Neu3) (No1) (NEU39eNo1)
   H2O + GM1b + 1.2077e-05 prot_Q9UQ49 => N-acetylneuraminate + GA1  (extracellular)
   Genes: NEU3